One subsystem of Fig3A_workspace (cristalzucsd/Achromobacter_xylosoxidans), a genome-scale metabolic model of Achromobacter: 6 reactions and 1 gene.
The model file names no subsystems; reactions are grouped by the subsystem or pathway that their identifiers have in BiGG, VMH, KEGG or MetaCyc, so a group may be only a fragment of its pathway.

reaction | equation | compartment | EC | gene rule | PMID
NADH hydratase | H2O + NADH => (R)-NADHX | cytosol | - | none (spontaneous) | -
NADHX epimerase | Adenosine 5'-(3-{5-[(2S)-5-carbamoyl-2-hydroxy-3,4-dihydropyridin-1-yl]-5-deoxy-?-D-ribofuranosyl} dihydrogen diphosphate) <=> (R)-NADHX | cytosol | - | G_fig_222_273_peg_460 | -
NADHX dehydratase | ADP + Adenosine 5'-(3-{5-[(2S)-5-carbamoyl-2-hydroxy-3,4-dihydropyridin-1-yl]-5-deoxy-?-D-ribofuranosyl} dihydrogen diphosphate) => AMP + H+ + NADH + Phosphate | cytosol | - | G_fig_222_273_peg_460 | -
NADPH hydratase | H2O + NADPH => (R)-NADPHX | cytosol | - | none (spontaneous) | -
NADPHX epimerase | (R)-NADPHX <=> (S)-NADPHX | cytosol | - | G_fig_222_273_peg_460 | -
NADPHX dehydratase | ADP + (S)-NADPHX => AMP + H+ + NADPH + Phosphate | cytosol | - | G_fig_222_273_peg_460 | -

Subsystem: Metabolite Repair